Pathway: Fructose and mannose metabolism - Enterobacter roggenkampii 35734
KEGG pathway ecls00051
Organism: Enterobacter roggenkampii 35734 (Prokaryotes > Bacteria > Enterobacteria > Enterobacter)
Projected from a reference pathway through KEGG orthologs, so not all of it need apply to this organism.
Only part of this genome's gene assignments is listed here.
Class: Metabolism > Carbohydrate metabolism

[Reactions]
* D-Mannose 1-phosphate => GDP-mannose. GTP + D-Mannose 1-phosphate <=> Diphosphate + GDP-mannose (R00885, EC 2.7.7.13). Catalysed by mannose-1-phosphate guanylyltransferase: cpsB (LI67_011270), cpsB (LI67_011355).
* D-Fructose 6-phosphate => D-Fructose 1,6-bisphosphate. ATP + D-Fructose 6-phosphate <=> ADP + D-Fructose 1,6-bisphosphate (R00756, EC 2.7.1.11). Catalysed by 6-phosphofructokinase 1: LI67_023905; 6-phosphofructokinase 2: LI67_010180.
* D-Fructose 1,6-bisphosphate => D-Fructose 6-phosphate. D-Fructose 1,6-bisphosphate + H2O <=> D-Fructose 6-phosphate + Orthophosphate (R00762, EC 3.1.3.11). Catalysed by fructose-1,6-bisphosphatase II: LI67_023865; fructose-1,6-bisphosphatase I: LI67_003410.
* D-Fructose 1,6-bisphosphate <=> D-Glyceraldehyde 3-phosphate. D-Fructose 1,6-bisphosphate <=> Glycerone phosphate + D-Glyceraldehyde 3-phosphate (R01068, EC 4.1.2.13). Catalysed by fructose-bisphosphate aldolase, class II: LI67_002635, LI67_019645; fructose-bisphosphate aldolase, class I: LI67_015915.
* D-Glyceraldehyde 3-phosphate <=> Glycerone phosphate (R01015, EC 5.3.1.1). Catalysed by triosephosphate isomerase (TIM): LI67_023885.
* D-Fructose 1-phosphate <=> Glycerone phosphate + D-Glyceraldehyde (R02568, EC 4.1.2.13). Catalysed by fructose-bisphosphate aldolase, class II: LI67_002635, LI67_019645; fructose-bisphosphate aldolase, class I: LI67_015915.
* D-Fructose 1-phosphate => D-Fructose 1,6-bisphosphate. ATP + D-Fructose 1-phosphate <=> ADP + D-Fructose 1,6-bisphosphate (R13203, EC 2.7.1.56). Catalysed by 1-phosphofructokinase: fruK (LI67_016235).
* D-Mannose => D-Mannose 6-phosphate. Protein N(pi)-phospho-L-histidine + D-Mannose <=> Protein histidine + D-Mannose 6-phosphate (R02630, EC 2.7.1.191). Catalysed by mannose PTS system EIIAB component: LI67_012540.
* D-Sorbitol => Sorbitol 6-phosphate. Protein N(pi)-phospho-L-histidine + D-Sorbitol <=> Protein histidine + Sorbitol 6-phosphate (R05820, EC 2.7.1.198). Catalysed by glucitol/sorbitol PTS system EIIB component: srlE (LI67_018770); glucitol/sorbitol PTS system EIIC component: srlA (LI67_018765).
* L-Fucose => L-Fucono-1,5-lactone. L-Fucose + NAD+ <=> L-Fucono-1,5-lactone + NADH + H+ (R08926, EC 1.1.1.122). Catalysed by D-threo-aldose 1-dehydrogenase: LI67_001195.
* D-Mannitol 1-phosphate <=> Mannitol. D-Mannitol 1-phosphate + H2O <=> Mannitol + Orthophosphate (R02167, EC 3.1.3.22). Catalysed by mannitol-1-/sugar-/sorbitol-6-/2-deoxyglucose-6-phosphatase: LI67_010160.

[Modules complete in this genome]
* GDP-Man biosynthesis, Fru-6P => GDP-Man (M01000)
